# Exopolysaccharide biosynthesis - Edwardsiella sp. EA181011
KEGG pathway edw00543
Organism: Edwardsiella sp. EA181011 (Prokaryotes > Bacteria > Enterobacteria > Edwardsiella)
The steps and any description are KEGG's general ones. This genome's genes are matched to them by orthology.
Only part of this genome's gene assignments is listed here.
Class: Metabolism > Glycan biosynthesis and metabolism

Genes:
- cysE (QY76_03305): serine acetyltransferase [K00640; EC 2.3.1.30]
- QY76_10460: serine acetyltransferase [K00640; EC 2.3.1.30]
- QY76_02350: UDP-phosphate N-acetylglucosaminyl 1-phosphate transferase [K02851; EC 2.7.8.33, 2.7.8.35]
- QY76_02295: UDP-N-acetyl-D-mannosaminuronic acid transferase [K02852; EC 2.4.1.180]
- QY76_02305: 4-alpha-L-fucosyltransferase [K12582; EC 2.4.1.325]
